Arginine and proline metabolism in an organism or community that the file does not name
Subsystem of 4359 (SBRG/Pseudomonas_putida_GEMs), a genome-scale metabolic model of an organism or community that the file does not name. It holds 39 reactions and 54 genes.
The model file names no subsystems; reactions are grouped by the subsystem or pathway that their identifiers have in BiGG, VMH, KEGG or MetaCyc, so a group may be only a fragment of its pathway.

1. Aminobutyraldehyde dehydrogenase, EC 1.2.1.19
   4-Aminobutanal + H2O + Nicotinamide adenine dinucleotide → 4-Aminobutanoate + 2 H+ + Nicotinamide adenine dinucleotide - reduced  (cytosol)
   Genes: PP_5278 or 12633_01107

2. 4 aminobutyrate transaminase, EC 2.6.1.19
   4-Aminobutanoate + 2-Oxoglutarate → L-Glutamate + Succinic semialdehyde  (cytosol)
   Genes: PP_0214 or 12633_03711

3. N acetylglutamate synthase, EC 2.3.1.1
   Acetyl-CoA + L-Glutamate → N-Acetyl-L-glutamate + Coenzyme A + H+  (cytosol)
   Genes: PP_5185 or 12633_05310

4. acetylglutamate kinase, EC 2.7.2.8
   N-Acetyl-L-glutamate + ATP → N-Acetyl-L-glutamyl 5-phosphate + ADP  (cytosol)
   Genes: PP_5289

5. N acetyl g glutamyl phosphate reductase, EC 1.2.1.38
   N-Acetyl-L-glutamate 5-semialdehyde + Nicotinamide adenine dinucleotide phosphate + Phosphate ⇌ N-Acetyl-L-glutamyl 5-phosphate + H+ + Nicotinamide adenine dinucleotide phosphate - reduced  (cytosol)
   Genes: PP_0432 or 12633_03161

6. acetylornithine transaminase, EC 2.6.1.11
   N2-Acetyl-L-ornithine + 2-Oxoglutarate ⇌ N-Acetyl-L-glutamate 5-semialdehyde + L-Glutamate  (cytosol)
   Genes: PP_4481 or 31800_03906 or 12633_00407 or 12633_04023 or 12633_04722

7. glutamate 5 kinase, EC 2.7.2.11
   ATP + L-Glutamate → ADP + L-Glutamate 5-phosphate  (cytosol)
   Genes: 12633_00753

8. glutamate 5 semialdehyde dehydrogenase, EC 1.2.1.41
   L-Glutamate 5-phosphate + H+ + Nicotinamide adenine dinucleotide phosphate - reduced → L-Glutamate 5-semialdehyde + Nicotinamide adenine dinucleotide phosphate + Phosphate  (cytosol)
   Genes: 12633_04930

9. L glutamate 5 semialdehyde dehydratase spontaneous
   L-Glutamate 5-semialdehyde → 1-Pyrroline-5-carboxylate + H2O + H+  (cytosol)
   Genes: PP_s0001

10. pyrroline 5 carboxylate reductase, EC 1.5.1.2
   1-Pyrroline-5-carboxylate + 2 H+ + Nicotinamide adenine dinucleotide phosphate - reduced → Nicotinamide adenine dinucleotide phosphate + L-Proline  (cytosol)
   Genes: 12633_03055 or 12633_05215

11. Proline oxidase  L proline  NAD, EC 1.5.1.2, 1.5.99.8
   Nicotinamide adenine dinucleotide + L-Proline → 1-Pyrroline-5-carboxylate + 2 H+ + Nicotinamide adenine dinucleotide - reduced  (cytosol)
   Genes: 12633_05065

12. 1 pyrroline 5 carboxylate dehydrogenase, EC 1.5.1.12
   1-Pyrroline-5-carboxylate + 2 H2O + Nicotinamide adenine dinucleotide → L-Glutamate + H+ + Nicotinamide adenine dinucleotide - reduced  (cytosol)
   Genes: putA [PP_4947]

13. 2 keto 4 methylthiobutyrate transamination, EC 2.6.1.5, 2.6.1.57
   2-keto-4-methylthiobutyrate + L-Glutamate → 2-Oxoglutarate + L-Methionine  (cytosol)
   Genes: PP_3590 or PP_1972

14. Succinylornithine transaminase, EC 2.6.1.81
   2-Oxoglutarate + N2-Succinyl-L-ornithine → L-Glutamate + N2-Succinyl-L-glutamate 5-semialdehyde  (cytosol)
   Genes: PP_4481

15. Succinylglutamic semialdehyde dehydrogenase, EC 1.2.1.71
   H2O + Nicotinamide adenine dinucleotide + N2-Succinyl-L-glutamate 5-semialdehyde → 2 H+ + Nicotinamide adenine dinucleotide - reduced + N2-Succinyl-L-glutamate  (cytosol)
   Genes: 12633_04020

16. Succinylglutamate desuccinylase, EC 3.5.1.96
   H2O + N2-Succinyl-L-glutamate → L-Glutamate + Succinate  (cytosol)
   Genes: 12633_04017

17. Proline dehydrogenase, EC 1.5.99.8
   Flavin adenine dinucleotide oxidized + L-Proline → 1-Pyrroline-5-carboxylate + Flavin adenine dinucleotide reduced + H+  (cytosol)
   Genes: putA [PP_4947]

18. succinate semialdehyde dehydrogenase NAD, EC 1.2.1.24
   H2O + Nicotinamide adenine dinucleotide + Succinic semialdehyde → 2 H+ + Nicotinamide adenine dinucleotide - reduced + Succinate  (cytosol)
   Genes: PP_3151

19. succinate semialdehyde dehydrogenase NADP, EC 1.2.1.16
   H2O + Nicotinamide adenine dinucleotide phosphate + Succinic semialdehyde → 2 H+ + Nicotinamide adenine dinucleotide phosphate - reduced + Succinate  (cytosol)
   Genes: PP_0213 or PP_3151 or 12633_03286 or 12633_05376

20. acetylornithine deacetylase, EC 3.5.1.16
   N2-Acetyl-L-ornithine + H2O → Acetate + Ornithine  (cytosol)
   Genes: 12633_03096 or 12633_05311

21. ornithine carbamoyltransferase irreversible, EC 2.1.3.3
   Carbamoyl phosphate + Ornithine → L-Citrulline + H+ + Phosphate  (cytosol)
   Genes: PP_1079 and PP_1000

22. argininosuccinate synthase, EC 6.3.4.5
   L-Aspartate + ATP + L-Citrulline → AMP + N(omega)-(L-Arginino)succinate + H+ + Diphosphate  (cytosol)
   Genes: PP_1088

23. argininosuccinate lyase, EC 4.3.2.1
   N(omega)-(L-Arginino)succinate ⇌ L-Arginine + Fumarate  (cytosol)
   Genes: PP_0184 or 12633_00184

24. arginine decarboxylase, EC 4.1.1.19
   L-Arginine + H+ → Agmatine + CO2  (cytosol)
   Genes: 12633_03740 or 12633_00648

25. agmatinase, EC 3.5.3.11
   Agmatine + H2O → Putrescine + Urea  (cytosol)
   Genes: 12633_01734

26. Spermidine synthase, EC 2.5.1.16
   S-Adenosylmethioninamine + Putrescine → 5-Methylthioadenosine + H+ + Spermidine  (cytosol)
   Genes: 12633_01426

27. L Arginine pyruvate transaminase, EC 2.6.1.84
   L-Arginine + Pyruvate ⇌ 2-Oxoarginine + L-Alanine  (cytosol)
   Genes: 12633_03253

28. Oxoarginine decarboxylase, EC 4.1.1.75
   2-Oxoarginine + H+ → CO2 + 4-Guanidinobutanal  (cytosol)
   Genes: PP_1394 or PP_3723

29. 4 Guanidinobutanoate, EC 1.2.1.54
   4-Guanidinobutanal + H2O + Nicotinamide adenine dinucleotide → 4 Guanidinobutanoate + 2 H+ + Nicotinamide adenine dinucleotide - reduced  (cytosol)
   Genes: PP_5278

30. 4 guanidinobutanoate amidinohydrolase, EC 3.5.3.7
   4 Guanidinobutanoate + H2O → 4-Aminobutanoate + Urea  (cytosol)
   Genes: PP_4523

31. Arginine succinyltransferase, EC 2.3.1.109
   L-Arginine + Succinyl-CoA → Coenzyme A + H+ + N2-Succinyl-L-arginine  (cytosol)
   Genes: 12633_04022

32. Succinylarginine dihydrolase, EC 2.6.1.69
   2 H2O + 2 H+ + N2-Succinyl-L-arginine → CO2 + 2 Ammonium + N2-Succinyl-L-ornithine  (cytosol)
   Genes: PP_4477

33. Arginine deiminase, EC 3.5.3.6
   L-Arginine + H2O → L-Citrulline + Ammonium  (cytosol)
   Genes: 12633_01023 or 12633_03262

34. ornithine carbamoyltransferase catabolic, EC 2.1.3.3
   L-Citrulline + H+ + Phosphate → Carbamoyl phosphate + Ornithine  (cytosol)
   Genes: PP_1000

35. ornithine cyclodeaminase, EC 4.3.1.12
   Ornithine → Ammonium + L-Proline  (cytosol)
   Genes: PP_3190

36. Ornithine Decarboxylase, EC 4.1.1.17
   H+ + Ornithine → CO2 + Putrescine  (cytosol)
   Genes: PP_0864

37. aminopeptidase pro gly, EC 3.4.11.2
   H2O + L-Prolinylglycine → Glycine + L-Proline  (cytosol)
   Genes: PP_0980 or PP_2017

38. carbamoyl phosphate synthase glutamine hydrolysing, EC 6.3.5.5
   2 ATP + L-Glutamine + H2O + Bicarbonate → 2 ADP + Carbamoyl phosphate + L-Glutamate + 2 H+ + Phosphate  (cytosol)
   Genes: 12633_04758

39. 5 methylthioribose 1 phosphate isomerase, EC 5.3.1.23
   5-Methylthio-5-deoxy-D-ribose 1-phosphate ⇌ 5-Methylthio-5-deoxy-D-ribulose 1-phosphate  (cytosol)
   Genes: PP_1766

Genes: PP_0214, 12633_03711, PP_5278, 12633_01107, PP_5289, PP_5185, 12633_05310, 12633_03096, 12633_05311, PP_4481, 31800_03906, 12633_00407, 12633_04023, 12633_04722, 12633_01734, PP_0432, 12633_03161, PP_0980, PP_2017, 12633_03740, 12633_00648, PP_0184, 12633_00184, PP_1088, 12633_03253, 12633_04022, 12633_04758, PP_s0001, 12633_04930, 12633_00753, PP_4523, PP_1766, PP_1394, PP_3723, PP_1000, PP_1079, PP_3190, PP_0864, 12633_03055, 12633_05215, PP_4477, 12633_04017, 12633_04020, PP_3151, PP_0213, 12633_03286, 12633_05376, PP_3590, PP_1972, 12633_01023, 12633_03262, 12633_01426, 12633_05065, putA